ecHuman-isozyme (HanhanXioyoge/ECOMAP): Reactions with no subsystem (part 3 of 103)
Organism: Homo sapiens
23914 reactions and 2328 genes.

226. (reversible), EC 2.3.1.21
   CoA + O-butanoylcarnitine → butyryl-CoA + L-carnitine  (cytosol)
   Genes: CPT1C

227. MAR00159_EXP_3, EC 2.3.1.21
   butyryl-CoA + L-carnitine → CoA + O-butanoylcarnitine  (cytosol)
   Genes: CPT1B

228. (reversible), EC 2.3.1.21
   CoA + O-butanoylcarnitine → butyryl-CoA + L-carnitine  (cytosol)
   Genes: CPT1B

229. Formation of Ethylmalonyl Coa
   butyryl-CoA + CO2 → H+ + Ethylmalonyl Coenzyme A  (cytosol)

230. Formation of Ethylmalonic Acid
   H2O + Ethylmalonyl Coenzyme A → CoA + H+ + Ethylmalonic Acid  (cytosol)

231. Formation of Methyl-Succinyl Coa, EC 1.1.1.27
   Ethylmalonyl Coenzyme A → Methyl-Succinyl Coenzyme A  (cytosol)

232. Formation of Methyl-Succinate
   H2O + Methyl-Succinyl Coenzyme A → CoA + H+ + Methyl-Succinate  (cytosol)

233. Butyryl-CoA hydrolase, EC 3.1.2.2
   butyryl-CoA + H2O → butyrate + CoA + H+  (cytosol)
   Genes: ACOT12

234. Butanoate:CoA ligase (AMP-forming), EC 6.2.1.2
   ATP + butyrate + CoA → AMP + butyryl-CoA + PPi  (cytosol)
   Genes: ACSM3

235. Butanoate:CoA ligase (AMP-forming), EC 6.2.1.2
   ATP + butyrate + CoA → AMP + butyryl-CoA + PPi  (cytosol)
   Genes: ACSM2B

236. Butanoate:CoA ligase (AMP-forming), EC 6.2.1.2
   ATP + butyrate + CoA → AMP + butyryl-CoA + PPi  (cytosol)
   Genes: ACSM1

237. Butanoate:CoA ligase (AMP-forming), EC 6.2.1.2
   ATP + butyrate + CoA → AMP + butyryl-CoA + PPi  (cytosol)
   Genes: ACSM5

238. Butanoate:CoA ligase (AMP-forming), EC 6.2.1.2
   ATP + butyrate + CoA → AMP + butyryl-CoA + PPi  (cytosol)
   Genes: ACSM2A

239. Butanoate:CoA ligase (AMP-forming), EC 6.2.1.2
   ATP + butyrate + CoA → AMP + butyryl-CoA + PPi  (cytosol)
   Genes: ACSM4

240. Carnitine O-Palmitoyltransferase, EC 2.3.1.21
   (2E)-octadecenoyl-CoA + L-carnitine → (9E)-octadecenoylcarnitine + CoA  (cytosol)
   Genes: CPT1A

241. Carnitine O-Palmitoyltransferase (reversible), EC 2.3.1.21
   (9E)-octadecenoylcarnitine + CoA → (2E)-octadecenoyl-CoA + L-carnitine  (cytosol)
   Genes: CPT1A

242. Fatty Acyl Coenzyme A Desaturase (N-C18:1CoA -> N-C18:2CoA), EC 1.14.99.25
   (2E)-octadecenoyl-CoA + H+ + NADH + O2 → (6Z,9Z)-octadecadienoyl-CoA + 2 H2O + NAD+  (cytosol)
   Genes: FADS2

243. (6Z,9Z)-octadecadienoyl-CoA hydrolase, EC 3.1.2.2
   (6Z,9Z)-octadecadienoyl-CoA + H2O → (6Z,9Z)-octadecadienoic acid + CoA + H+  (cytosol)
   Genes: ACOT1

244. MAR00275_EXP_1, EC 6.2.1.3
   (6Z,9Z)-octadecadienoic acid + ATP + CoA → (6Z,9Z)-octadecadienoyl-CoA + AMP + PPi  (cytosol)
   Genes: ACSL4

245. (6Z,9Z)-octadecadienoyl-CoA hydrolase, EC 3.1.2.2
   (6Z,9Z)-octadecadienoyl-CoA + H2O → (6Z,9Z)-octadecadienoic acid + CoA + H+  (cytosol)
   Genes: ACOT7

246. MAR00275_EXP_2, EC 6.2.1.3
   (6Z,9Z)-octadecadienoic acid + ATP + CoA → (6Z,9Z)-octadecadienoyl-CoA + AMP + PPi  (cytosol)
   Genes: ACSBG1

247. (6Z,9Z)-octadecadienoyl-CoA hydrolase, EC 3.1.2.2
   (6Z,9Z)-octadecadienoyl-CoA + H2O → (6Z,9Z)-octadecadienoic acid + CoA + H+  (cytosol)
   Genes: BAAT

248. MAR00275_EXP_3, EC 6.2.1.3
   (6Z,9Z)-octadecadienoic acid + ATP + CoA → (6Z,9Z)-octadecadienoyl-CoA + AMP + PPi  (cytosol)
   Genes: ACSL3

249. (6Z,9Z)-octadecadienoyl-CoA hydrolase, EC 3.1.2.2
   (6Z,9Z)-octadecadienoyl-CoA + H2O → (6Z,9Z)-octadecadienoic acid + CoA + H+  (cytosol)
   Genes: ACOT13

250. MAR00275_EXP_4, EC 6.2.1.3
   (6Z,9Z)-octadecadienoic acid + ATP + CoA → (6Z,9Z)-octadecadienoyl-CoA + AMP + PPi  (cytosol)
   Genes: ACSBG2

251. (6Z,9Z)-octadecadienoyl-CoA hydrolase, EC 3.1.2.2
   (6Z,9Z)-octadecadienoyl-CoA + H2O → (6Z,9Z)-octadecadienoic acid + CoA + H+  (cytosol)
   Genes: THEM4

252. MAR00275_EXP_5, EC 6.2.1.3
   (6Z,9Z)-octadecadienoic acid + ATP + CoA → (6Z,9Z)-octadecadienoyl-CoA + AMP + PPi  (cytosol)
   Genes: SLC27A2

253. MAR00505_EXP_1, EC 2.3.1.15
   (6Z,9Z)-octadecadienoyl-CoA + sn-glycerol-3-phosphate → 1-acylglycerol-3P-6,9-octa + CoA  (cytosol)
   Genes: GPAM

254. MAR00505_EXP_2, EC 2.3.1.15
   (6Z,9Z)-octadecadienoyl-CoA + sn-glycerol-3-phosphate → 1-acylglycerol-3P-6,9-octa + CoA  (cytosol)
   Genes: GPAT3

255. MAR00505_EXP_3, EC 2.3.1.15
   (6Z,9Z)-octadecadienoyl-CoA + sn-glycerol-3-phosphate → 1-acylglycerol-3P-6,9-octa + CoA  (cytosol)
   Genes: GPAT4

256. MAR00505_EXP_4, EC 2.3.1.15
   (6Z,9Z)-octadecadienoyl-CoA + sn-glycerol-3-phosphate → 1-acylglycerol-3P-6,9-octa + CoA  (cytosol)
   Genes: GPAT2

257. MAR02361_EXP_1, EC 2.3.1.199
   (6Z,9Z)-octadecadienoyl-CoA + H+ + malonyl-CoA → 3-oxo-eicosadienoyl-CoA + CO2 + CoA  (cytosol)
   Genes: ELOVL5

258. MAR02362, EC 1.1.1.330
   3-oxo-eicosadienoyl-CoA + H+ + NADPH → 3(S)-hydroxy-3-oxo-eicosadienoyl-CoA + NADP+  (cytosol)
   Genes: HSD17B12

259. MAR02363_EXP_1, EC 4.2.1.134
   3(S)-hydroxy-3-oxo-eicosadienoyl-CoA → H2O + trans,cis-2,8,11-eicosatrienoyl-CoA  (cytosol)
   Genes: HACD3

260. MAR02364_EXP_1, EC 1.3.1.93
   H+ + NADPH + trans,cis-2,8,11-eicosatrienoyl-CoA → (8Z,11Z)-eicosadienoyl-CoA + NADP+  (cytosol)
   Genes: TECR

261. (8Z,11Z)-eicosadienoyl-CoA hydrolase, EC 3.1.2.2
   (8Z,11Z)-eicosadienoyl-CoA + H2O → 8,11-eicosadienoic acid + CoA + H+  (cytosol)
   Genes: ACOT1

262. MAR00301_EXP_1, EC 6.2.1.3
   8,11-eicosadienoic acid + ATP + CoA → (8Z,11Z)-eicosadienoyl-CoA + AMP + PPi  (cytosol)
   Genes: ACSL4

263. (8Z,11Z)-eicosadienoyl-CoA hydrolase, EC 3.1.2.2
   (8Z,11Z)-eicosadienoyl-CoA + H2O → 8,11-eicosadienoic acid + CoA + H+  (cytosol)
   Genes: BAAT

264. MAR00301_EXP_2, EC 6.2.1.3
   8,11-eicosadienoic acid + ATP + CoA → (8Z,11Z)-eicosadienoyl-CoA + AMP + PPi  (cytosol)
   Genes: ACSBG1

265. (8Z,11Z)-eicosadienoyl-CoA hydrolase, EC 3.1.2.2
   (8Z,11Z)-eicosadienoyl-CoA + H2O → 8,11-eicosadienoic acid + CoA + H+  (cytosol)
   Genes: ACOT6

266. MAR00301_EXP_3, EC 6.2.1.3
   8,11-eicosadienoic acid + ATP + CoA → (8Z,11Z)-eicosadienoyl-CoA + AMP + PPi  (cytosol)
   Genes: ACSL3

267. MAR00511_EXP_1, EC 2.3.1.15
   (8Z,11Z)-eicosadienoyl-CoA + sn-glycerol-3-phosphate → 1-acylglycerol-3P-8,11-eico + CoA  (cytosol)
   Genes: GPAM

268. MAR00511_EXP_2, EC 2.3.1.15
   (8Z,11Z)-eicosadienoyl-CoA + sn-glycerol-3-phosphate → 1-acylglycerol-3P-8,11-eico + CoA  (cytosol)
   Genes: GPAT3

269. MAR00511_EXP_3, EC 2.3.1.15
   (8Z,11Z)-eicosadienoyl-CoA + sn-glycerol-3-phosphate → 1-acylglycerol-3P-8,11-eico + CoA  (cytosol)
   Genes: GPAT4

270. MAR00511_EXP_4, EC 2.3.1.15
   (8Z,11Z)-eicosadienoyl-CoA + sn-glycerol-3-phosphate → 1-acylglycerol-3P-8,11-eico + CoA  (cytosol)
   Genes: GPAT2

271. MAR02365_EXP_1, EC 1.14.19.-
   (8Z,11Z)-eicosadienoyl-CoA + H+ + NADPH + O2 → (5Z,8Z,11Z)-eicosatrienoyl-CoA + 2 H2O + NADP+  (cytosol)
   Genes: FADS2

272. (5Z,8Z,11Z)-eicosatrienoyl-CoA hydrolase, EC 3.1.2.2
   (5Z,8Z,11Z)-eicosatrienoyl-CoA + H2O → CoA + H+ + mead acid  (cytosol)
   Genes: ACOT1

273. MAR00305_EXP_1, EC 6.2.1.3
   ATP + CoA + mead acid → (5Z,8Z,11Z)-eicosatrienoyl-CoA + AMP + PPi  (cytosol)
   Genes: ACSL4

274. (5Z,8Z,11Z)-eicosatrienoyl-CoA hydrolase, EC 3.1.2.2
   (5Z,8Z,11Z)-eicosatrienoyl-CoA + H2O → CoA + H+ + mead acid  (cytosol)
   Genes: BAAT

275. MAR00305_EXP_2, EC 6.2.1.3
   ATP + CoA + mead acid → (5Z,8Z,11Z)-eicosatrienoyl-CoA + AMP + PPi  (cytosol)
   Genes: ACSBG1

276. (5Z,8Z,11Z)-eicosatrienoyl-CoA hydrolase, EC 3.1.2.2
   (5Z,8Z,11Z)-eicosatrienoyl-CoA + H2O → CoA + H+ + mead acid  (cytosol)
   Genes: ACOT6

277. MAR00305_EXP_3, EC 6.2.1.3
   ATP + CoA + mead acid → (5Z,8Z,11Z)-eicosatrienoyl-CoA + AMP + PPi  (cytosol)
   Genes: ACSL3

278. MAR00512_EXP_1, EC 2.3.1.15
   (5Z,8Z,11Z)-eicosatrienoyl-CoA + sn-glycerol-3-phosphate → 1-acylglycerol-3P-5,8,11-eico + CoA  (cytosol)
   Genes: GPAM

279. MAR00512_EXP_2, EC 2.3.1.15
   (5Z,8Z,11Z)-eicosatrienoyl-CoA + sn-glycerol-3-phosphate → 1-acylglycerol-3P-5,8,11-eico + CoA  (cytosol)
   Genes: GPAT3

280. MAR00512_EXP_3, EC 2.3.1.15
   (5Z,8Z,11Z)-eicosatrienoyl-CoA + sn-glycerol-3-phosphate → 1-acylglycerol-3P-5,8,11-eico + CoA  (cytosol)
   Genes: GPAT4

281. MAR00512_EXP_4, EC 2.3.1.15
   (5Z,8Z,11Z)-eicosatrienoyl-CoA + sn-glycerol-3-phosphate → 1-acylglycerol-3P-5,8,11-eico + CoA  (cytosol)
   Genes: GPAT2

282. MAR02693_EXP_1, EC 2.3.1.21
   (5Z,8Z,11Z)-eicosatrienoyl-CoA + L-carnitine → (5Z,8Z,11Z)-eicosatrienoylcarnitine + CoA  (cytosol)
   Genes: CPT1A

283. (reversible), EC 2.3.1.21
   (5Z,8Z,11Z)-eicosatrienoylcarnitine + CoA → (5Z,8Z,11Z)-eicosatrienoyl-CoA + L-carnitine  (cytosol)
   Genes: CPT1A

284. MAR02693_EXP_2, EC 2.3.1.21
   (5Z,8Z,11Z)-eicosatrienoyl-CoA + L-carnitine → (5Z,8Z,11Z)-eicosatrienoylcarnitine + CoA  (cytosol)
   Genes: CPT1C

285. (reversible), EC 2.3.1.21
   (5Z,8Z,11Z)-eicosatrienoylcarnitine + CoA → (5Z,8Z,11Z)-eicosatrienoyl-CoA + L-carnitine  (cytosol)
   Genes: CPT1C

286. MAR02693_EXP_3, EC 2.3.1.21
   (5Z,8Z,11Z)-eicosatrienoyl-CoA + L-carnitine → (5Z,8Z,11Z)-eicosatrienoylcarnitine + CoA  (cytosol)
   Genes: CPT1B

287. (reversible), EC 2.3.1.21
   (5Z,8Z,11Z)-eicosatrienoylcarnitine + CoA → (5Z,8Z,11Z)-eicosatrienoyl-CoA + L-carnitine  (cytosol)
   Genes: CPT1B

288. acyl-CoA pool formation and breakdown (reversible)
   0.0004 (10Z)-heptadecenoyl-CoA + 0.0004 (11Z)-docosenoyl-CoA + 0.0004 (11Z)-eicosenoyl-CoA + 0.0004 (11Z,14Z)-eicosadienoyl-CoA + 0.0004 (11Z,14Z,17Z)-eicosatrienoyl-CoA + 0.0004 (13Z)-docosenoyl-CoA + 0.0004 (13Z)-eicosenoyl-CoA + 0.0004 (13Z)-octadecenoyl-CoA + 0.0004 (13Z,16Z)-docosadienoyl-CoA + 0.0004 (15Z)-tetracosenoyl-CoA + 0.0038 (4Z,7Z,10Z,13Z,16Z)-docosapentaenoyl-CoA + 0.0278 (4Z,7Z,10Z,13Z,16Z,19Z)-docosahexaenoyl-CoA + 0.0004 (5Z,8Z,11Z)-eicosatrienoyl-CoA + 0.0116 (5Z,8Z,11Z,14Z,17Z)-eicosapentaenoyl-CoA + 0.0004 (6Z,9Z)-octadecadienoyl-CoA + 0.0025 (6Z,9Z,12Z,15Z)-octadecatetraenoyl-CoA + 0.0004 (6Z,9Z,12Z,15Z,18Z)-tetracosapentaenoyl-CoA + 0.0004 (6Z,9Z,12Z,15Z,18Z,21Z)-tetracosahexaenoyl-CoA + 0.0004 (7Z)-octadecenoyl-CoA + 0.0004 (7Z)-tetradecenoyl-CoA + 0.0014 (7Z,10Z,13Z,16Z)-docosatetraenoyl-CoA + 0.0059 (7Z,10Z,13Z,16Z,19Z)-docosapentaenoyl-CoA + 0.0004 (8Z,11Z)-eicosadienoyl-CoA + 0.0115 (8Z,11Z,14Z,17Z)-eicosatetraenoyl-CoA + 0.0004 (9E)-octadecenoyl-CoA + 0.0004 (9E)-tetradecenoyl-CoA + 0.0004 (9Z,12Z,15Z,18Z)-tetracosatetraenoyl-CoA + 0.0004 (9Z,12Z,15Z,18Z,21Z)-tetracosapentaenoyl-CoA + 0.0004 10,13,16,19-docosatetraenoyl-CoA + 0.0004 10,13,16-docosatrienoyl-CoA + 0.0004 12,15,18,21-tetracosatetraenoyl-CoA + 0.0004 13,16,19-docosatrienoyl-CoA + 0.0004 5-tetradecenoyl-CoA + 0.0004 7-hexadecenoyl-CoA + 0.0004 9-eicosenoyl-CoA + 0.0004 9-heptadecenoyl-CoA + 0.1083 arachidonyl-CoA + 0.025 cis-vaccenoyl-CoA + 0.0215 dihomo-gamma-linolenoyl-CoA + 0.0004 docosanoyl-CoA + 0.0004 eicosanoyl-CoA + 0.0029 gamma-linolenoyl-CoA + 0.0004 heneicosanoyl-CoA + 0.0004 heptadecanoyl-CoA + 0.0004 hexacosanoyl-CoA + 0.0004 hexacosenoyl-CoA + 0.0004 lauroyl-CoA + 0.0084 linolenoyl-CoA + 0.1915 linoleoyl-CoA + 0.0133 myristoyl-CoA + 0.0004 nonadecanoyl-CoA + 0.1545 oleoyl-CoA + 0.0219 palmitoleoyl-CoA + 0.222 palmitoyl-CoA + 0.0004 pentadecanoyl-CoA + 0.1498 stearoyl-CoA + 0.0004 tetracosanoyl-CoA + 0.0004 tricosanoyl-CoA + 0.0004 tridecanoyl-CoA → acyl-CoA pool  (cytosol)

289. acyl-CoA:1-acyl-sn-glycerol-3-phosphate 2-O-acyltransferase, EC 2.3.1.51
   1-acylglycerol-3P pool + acyl-CoA pool → CoA + phosphatidate-LD-PC pool  (cytosol)
   Genes: AGPAT4

290. 1,2-diacyl-sn-glycerol 3-phosphate phosphohydrolase, EC 3.1.3.4
   H2O + phosphatidate-LD-PC pool → 1,2-diacylglycerol-LD-PC pool + Pi  (cytosol)
   Genes: PLPP3

291. 1,2-diacyl-sn-glycerol acylhydrolase, EC 3.1.1.3
   1,2-diacylglycerol-LD-PC pool + H2O → 1-acylglycerol-LD-PC pool + H+ + fatty acid pool  (cytosol)
   Genes: PNPLA4

292. ATP:acylglycerol 3-phosphotransferase, EC 2.7.1.94
   1-acylglycerol-LD-PC pool + ATP → ADP + H+ + 1-acylglycerol-3P pool  (cytosol)
   Genes: AGK

293. acyl-CoA:1-acyl-sn-glycerol-3-phosphate 2-O-acyltransferase, EC 2.3.1.51
   1-acylglycerol-3P pool + acyl-CoA pool → CoA + phosphatidate-LD-PC pool  (cytosol)
   Genes: MBOAT2

294. 1,2-diacyl-sn-glycerol 3-phosphate phosphohydrolase, EC 3.1.3.4
   H2O + phosphatidate-LD-PC pool → 1,2-diacylglycerol-LD-PC pool + Pi  (cytosol)
   Genes: PLPP4

295. 1,2-diacyl-sn-glycerol acylhydrolase, EC 3.1.1.3
   1,2-diacylglycerol-LD-PC pool + H2O → 1-acylglycerol-LD-PC pool + H+ + fatty acid pool  (cytosol)
   Genes: PNLIP

296. 1-acylglycerol acylhydrolase, EC 3.1.1.23
   1-acylglycerol-LD-PC pool + H2O → glycerol + H+ + fatty acid pool  (cytosol)
   Genes: MGLL

297. ATP:glycerol 3-phosphotransferase, EC 2.7.1.30
   ATP + glycerol → ADP + H+ + sn-glycerol-3-phosphate  (cytosol)
   Genes: GK2

298. MAR00487_EXP_1, EC 2.3.1.15
   sn-glycerol-3-phosphate + tridecanoyl-CoA → 1-acylglycerol-3P-tridec + CoA  (cytosol)
   Genes: GPAM

299. MAR00487_EXP_2, EC 2.3.1.15
   sn-glycerol-3-phosphate + tridecanoyl-CoA → 1-acylglycerol-3P-tridec + CoA  (cytosol)
   Genes: GPAT3

300. MAR00487_EXP_3, EC 2.3.1.15
   sn-glycerol-3-phosphate + tridecanoyl-CoA → 1-acylglycerol-3P-tridec + CoA  (cytosol)
   Genes: GPAT4

301. MAR00487_EXP_4, EC 2.3.1.15
   sn-glycerol-3-phosphate + tridecanoyl-CoA → 1-acylglycerol-3P-tridec + CoA  (cytosol)
   Genes: GPAT2

302. MAR00489_EXP_1, EC 2.3.1.15
   (9E)-tetradecenoyl-CoA + sn-glycerol-3-phosphate → 1-acylglycerol-3P-9-tetrade + CoA  (cytosol)
   Genes: GPAM

303. MAR00489_EXP_2, EC 2.3.1.15
   (9E)-tetradecenoyl-CoA + sn-glycerol-3-phosphate → 1-acylglycerol-3P-9-tetrade + CoA  (cytosol)
   Genes: GPAT3

304. MAR00489_EXP_3, EC 2.3.1.15
   (9E)-tetradecenoyl-CoA + sn-glycerol-3-phosphate → 1-acylglycerol-3P-9-tetrade + CoA  (cytosol)
   Genes: GPAT4

305. MAR00489_EXP_4, EC 2.3.1.15
   (9E)-tetradecenoyl-CoA + sn-glycerol-3-phosphate → 1-acylglycerol-3P-9-tetrade + CoA  (cytosol)
   Genes: GPAT2

306. MAR00490_EXP_1, EC 2.3.1.15
   (7Z)-tetradecenoyl-CoA + sn-glycerol-3-phosphate → 1-acylglycerol-3P-7-tetrade + CoA  (cytosol)
   Genes: GPAM

307. MAR00490_EXP_2, EC 2.3.1.15
   (7Z)-tetradecenoyl-CoA + sn-glycerol-3-phosphate → 1-acylglycerol-3P-7-tetrade + CoA  (cytosol)
   Genes: GPAT3

308. MAR00490_EXP_3, EC 2.3.1.15
   (7Z)-tetradecenoyl-CoA + sn-glycerol-3-phosphate → 1-acylglycerol-3P-7-tetrade + CoA  (cytosol)
   Genes: GPAT4

309. MAR00490_EXP_4, EC 2.3.1.15
   (7Z)-tetradecenoyl-CoA + sn-glycerol-3-phosphate → 1-acylglycerol-3P-7-tetrade + CoA  (cytosol)
   Genes: GPAT2

310. MAR00491_EXP_1, EC 2.3.1.15
   5-tetradecenoyl-CoA + sn-glycerol-3-phosphate → 1-acylglycerol-3P-5-tetrade + CoA  (cytosol)
   Genes: GPAM

311. MAR00491_EXP_2, EC 2.3.1.15
   5-tetradecenoyl-CoA + sn-glycerol-3-phosphate → 1-acylglycerol-3P-5-tetrade + CoA  (cytosol)
   Genes: GPAT3

312. MAR00491_EXP_3, EC 2.3.1.15
   5-tetradecenoyl-CoA + sn-glycerol-3-phosphate → 1-acylglycerol-3P-5-tetrade + CoA  (cytosol)
   Genes: GPAT4

313. MAR00491_EXP_4, EC 2.3.1.15
   5-tetradecenoyl-CoA + sn-glycerol-3-phosphate → 1-acylglycerol-3P-5-tetrade + CoA  (cytosol)
   Genes: GPAT2

314. MAR00492_EXP_1, EC 2.3.1.15
   pentadecanoyl-CoA + sn-glycerol-3-phosphate → 1-acylglycerol-3P-pentade + CoA  (cytosol)
   Genes: GPAM

315. MAR00492_EXP_2, EC 2.3.1.15
   pentadecanoyl-CoA + sn-glycerol-3-phosphate → 1-acylglycerol-3P-pentade + CoA  (cytosol)
   Genes: GPAT3

316. MAR00492_EXP_3, EC 2.3.1.15
   pentadecanoyl-CoA + sn-glycerol-3-phosphate → 1-acylglycerol-3P-pentade + CoA  (cytosol)
   Genes: GPAT4

317. MAR00492_EXP_4, EC 2.3.1.15
   pentadecanoyl-CoA + sn-glycerol-3-phosphate → 1-acylglycerol-3P-pentade + CoA  (cytosol)
   Genes: GPAT2

318. MAR00493_EXP_1, EC 2.3.1.15
   palmitoyl-CoA + sn-glycerol-3-phosphate → 1-acylglycerol-3P-palm + CoA  (cytosol)
   Genes: GPAM

319. MAR00493_EXP_2, EC 2.3.1.15
   palmitoyl-CoA + sn-glycerol-3-phosphate → 1-acylglycerol-3P-palm + CoA  (cytosol)
   Genes: GPAT3

320. MAR00493_EXP_3, EC 2.3.1.15
   palmitoyl-CoA + sn-glycerol-3-phosphate → 1-acylglycerol-3P-palm + CoA  (cytosol)
   Genes: GPAT4

321. MAR00493_EXP_4, EC 2.3.1.15
   palmitoyl-CoA + sn-glycerol-3-phosphate → 1-acylglycerol-3P-palm + CoA  (cytosol)
   Genes: GPAT2

322. MAR00495_EXP_1, EC 2.3.1.15
   7-hexadecenoyl-CoA + sn-glycerol-3-phosphate → 1-acylglycerol-3P-7-hexade + CoA  (cytosol)
   Genes: GPAM

323. MAR00495_EXP_2, EC 2.3.1.15
   7-hexadecenoyl-CoA + sn-glycerol-3-phosphate → 1-acylglycerol-3P-7-hexade + CoA  (cytosol)
   Genes: GPAT3

324. MAR00495_EXP_3, EC 2.3.1.15
   7-hexadecenoyl-CoA + sn-glycerol-3-phosphate → 1-acylglycerol-3P-7-hexade + CoA  (cytosol)
   Genes: GPAT4

325. MAR00495_EXP_4, EC 2.3.1.15
   7-hexadecenoyl-CoA + sn-glycerol-3-phosphate → 1-acylglycerol-3P-7-hexade + CoA  (cytosol)
   Genes: GPAT2

326. MAR00496_EXP_1, EC 2.3.1.15
   heptadecanoyl-CoA + sn-glycerol-3-phosphate → 1-acylglycerol-3P-heptade + CoA  (cytosol)
   Genes: GPAM

327. MAR00496_EXP_2, EC 2.3.1.15
   heptadecanoyl-CoA + sn-glycerol-3-phosphate → 1-acylglycerol-3P-heptade + CoA  (cytosol)
   Genes: GPAT3

328. MAR00496_EXP_3, EC 2.3.1.15
   heptadecanoyl-CoA + sn-glycerol-3-phosphate → 1-acylglycerol-3P-heptade + CoA  (cytosol)
   Genes: GPAT4

329. MAR00496_EXP_4, EC 2.3.1.15
   heptadecanoyl-CoA + sn-glycerol-3-phosphate → 1-acylglycerol-3P-heptade + CoA  (cytosol)
   Genes: GPAT2

330. MAR00497_EXP_1, EC 2.3.1.15
   (10Z)-heptadecenoyl-CoA + sn-glycerol-3-phosphate → 1-acylglycerol-3P-10-heptade + CoA  (cytosol)
   Genes: GPAM

331. MAR00497_EXP_2, EC 2.3.1.15
   (10Z)-heptadecenoyl-CoA + sn-glycerol-3-phosphate → 1-acylglycerol-3P-10-heptade + CoA  (cytosol)
   Genes: GPAT3

332. MAR00497_EXP_3, EC 2.3.1.15
   (10Z)-heptadecenoyl-CoA + sn-glycerol-3-phosphate → 1-acylglycerol-3P-10-heptade + CoA  (cytosol)
   Genes: GPAT4

333. MAR00497_EXP_4, EC 2.3.1.15
   (10Z)-heptadecenoyl-CoA + sn-glycerol-3-phosphate → 1-acylglycerol-3P-10-heptade + CoA  (cytosol)
   Genes: GPAT2

334. MAR00498_EXP_1, EC 2.3.1.15
   9-heptadecenoyl-CoA + sn-glycerol-3-phosphate → 1-acylglycerol-3P-9-heptade + CoA  (cytosol)
   Genes: GPAM

335. MAR00498_EXP_2, EC 2.3.1.15
   9-heptadecenoyl-CoA + sn-glycerol-3-phosphate → 1-acylglycerol-3P-9-heptade + CoA  (cytosol)
   Genes: GPAT3

336. MAR00498_EXP_3, EC 2.3.1.15
   9-heptadecenoyl-CoA + sn-glycerol-3-phosphate → 1-acylglycerol-3P-9-heptade + CoA  (cytosol)
   Genes: GPAT4

337. MAR00498_EXP_4, EC 2.3.1.15
   9-heptadecenoyl-CoA + sn-glycerol-3-phosphate → 1-acylglycerol-3P-9-heptade + CoA  (cytosol)
   Genes: GPAT2

338. MAR00499_EXP_1, EC 2.3.1.15
   sn-glycerol-3-phosphate + stearoyl-CoA → 1-acylglycerol-3P-stea + CoA  (cytosol)
   Genes: GPAM

339. MAR00499_EXP_2, EC 2.3.1.15
   sn-glycerol-3-phosphate + stearoyl-CoA → 1-acylglycerol-3P-stea + CoA  (cytosol)
   Genes: GPAT3

340. MAR00499_EXP_3, EC 2.3.1.15
   sn-glycerol-3-phosphate + stearoyl-CoA → 1-acylglycerol-3P-stea + CoA  (cytosol)
   Genes: GPAT4

341. MAR00499_EXP_4, EC 2.3.1.15
   sn-glycerol-3-phosphate + stearoyl-CoA → 1-acylglycerol-3P-stea + CoA  (cytosol)
   Genes: GPAT2

342. MAR00500_EXP_1, EC 2.3.1.15
   (13Z)-octadecenoyl-CoA + sn-glycerol-3-phosphate → 1-acylglycerol-3P-13-octade + CoA  (cytosol)
   Genes: GPAM

343. MAR00500_EXP_2, EC 2.3.1.15
   (13Z)-octadecenoyl-CoA + sn-glycerol-3-phosphate → 1-acylglycerol-3P-13-octade + CoA  (cytosol)
   Genes: GPAT3

344. MAR00500_EXP_3, EC 2.3.1.15
   (13Z)-octadecenoyl-CoA + sn-glycerol-3-phosphate → 1-acylglycerol-3P-13-octade + CoA  (cytosol)
   Genes: GPAT4

345. MAR00500_EXP_4, EC 2.3.1.15
   (13Z)-octadecenoyl-CoA + sn-glycerol-3-phosphate → 1-acylglycerol-3P-13-octade + CoA  (cytosol)
   Genes: GPAT2

346. MAR00501_EXP_1, EC 2.3.1.15
   cis-vaccenoyl-CoA + sn-glycerol-3-phosphate → 1-acylglycerol-3P-cis-vac + CoA  (cytosol)
   Genes: GPAM

347. MAR00501_EXP_2, EC 2.3.1.15
   cis-vaccenoyl-CoA + sn-glycerol-3-phosphate → 1-acylglycerol-3P-cis-vac + CoA  (cytosol)
   Genes: GPAT3

348. ATP:glycerol 3-phosphotransferase, EC 2.7.1.30
   ATP + glycerol → ADP + H+ + sn-glycerol-3-phosphate  (cytosol)
   Genes: GK

349. MAR00501_EXP_3, EC 2.3.1.15
   cis-vaccenoyl-CoA + sn-glycerol-3-phosphate → 1-acylglycerol-3P-cis-vac + CoA  (cytosol)
   Genes: GPAT4

350. MAR00501_EXP_4, EC 2.3.1.15
   cis-vaccenoyl-CoA + sn-glycerol-3-phosphate → 1-acylglycerol-3P-cis-vac + CoA  (cytosol)
   Genes: GPAT2

351. MAR00502_EXP_1, EC 2.3.1.15
   oleoyl-CoA + sn-glycerol-3-phosphate → 1-acylglycerol-3P-ol + CoA  (cytosol)
   Genes: GPAM

352. MAR00502_EXP_2, EC 2.3.1.15
   oleoyl-CoA + sn-glycerol-3-phosphate → 1-acylglycerol-3P-ol + CoA  (cytosol)
   Genes: GPAT3

353. MAR00502_EXP_3, EC 2.3.1.15
   oleoyl-CoA + sn-glycerol-3-phosphate → 1-acylglycerol-3P-ol + CoA  (cytosol)
   Genes: GPAT4

354. MAR00502_EXP_4, EC 2.3.1.15
   oleoyl-CoA + sn-glycerol-3-phosphate → 1-acylglycerol-3P-ol + CoA  (cytosol)
   Genes: GPAT2

355. MAR00503_EXP_1, EC 2.3.1.15
   (9E)-octadecenoyl-CoA + sn-glycerol-3-phosphate → 1-acylglycerol-3P-9-octade + CoA  (cytosol)
   Genes: GPAM

356. MAR00503_EXP_2, EC 2.3.1.15
   (9E)-octadecenoyl-CoA + sn-glycerol-3-phosphate → 1-acylglycerol-3P-9-octade + CoA  (cytosol)
   Genes: GPAT3

357. MAR00503_EXP_3, EC 2.3.1.15
   (9E)-octadecenoyl-CoA + sn-glycerol-3-phosphate → 1-acylglycerol-3P-9-octade + CoA  (cytosol)
   Genes: GPAT4

358. MAR00503_EXP_4, EC 2.3.1.15
   (9E)-octadecenoyl-CoA + sn-glycerol-3-phosphate → 1-acylglycerol-3P-9-octade + CoA  (cytosol)
   Genes: GPAT2

359. MAR00504_EXP_1, EC 2.3.1.15
   (7Z)-octadecenoyl-CoA + sn-glycerol-3-phosphate → 1-acylglycerol-3P-7-octade + CoA  (cytosol)
   Genes: GPAM

360. MAR00504_EXP_2, EC 2.3.1.15
   (7Z)-octadecenoyl-CoA + sn-glycerol-3-phosphate → 1-acylglycerol-3P-7-octade + CoA  (cytosol)
   Genes: GPAT3

361. MAR00504_EXP_3, EC 2.3.1.15
   (7Z)-octadecenoyl-CoA + sn-glycerol-3-phosphate → 1-acylglycerol-3P-7-octade + CoA  (cytosol)
   Genes: GPAT4

362. MAR00504_EXP_4, EC 2.3.1.15
   (7Z)-octadecenoyl-CoA + sn-glycerol-3-phosphate → 1-acylglycerol-3P-7-octade + CoA  (cytosol)
   Genes: GPAT2

363. MAR00506_EXP_1, EC 2.3.1.15
   nonadecanoyl-CoA + sn-glycerol-3-phosphate → 1-acylglycerol-3P-nanode + CoA  (cytosol)
   Genes: GPAM

364. MAR00506_EXP_2, EC 2.3.1.15
   nonadecanoyl-CoA + sn-glycerol-3-phosphate → 1-acylglycerol-3P-nanode + CoA  (cytosol)
   Genes: GPAT3

365. MAR00506_EXP_3, EC 2.3.1.15
   nonadecanoyl-CoA + sn-glycerol-3-phosphate → 1-acylglycerol-3P-nanode + CoA  (cytosol)
   Genes: GPAT4

366. MAR00506_EXP_4, EC 2.3.1.15
   nonadecanoyl-CoA + sn-glycerol-3-phosphate → 1-acylglycerol-3P-nanode + CoA  (cytosol)
   Genes: GPAT2

367. MAR00507_EXP_1, EC 2.3.1.15
   eicosanoyl-CoA + sn-glycerol-3-phosphate → 1-acylglycerol-3P-eico + CoA  (cytosol)
   Genes: GPAM

368. MAR00507_EXP_2, EC 2.3.1.15
   eicosanoyl-CoA + sn-glycerol-3-phosphate → 1-acylglycerol-3P-eico + CoA  (cytosol)
   Genes: GPAT3

369. MAR00507_EXP_3, EC 2.3.1.15
   eicosanoyl-CoA + sn-glycerol-3-phosphate → 1-acylglycerol-3P-eico + CoA  (cytosol)
   Genes: GPAT4

370. MAR00507_EXP_4, EC 2.3.1.15
   eicosanoyl-CoA + sn-glycerol-3-phosphate → 1-acylglycerol-3P-eico + CoA  (cytosol)
   Genes: GPAT2

371. MAR00508_EXP_1, EC 2.3.1.15
   (13Z)-eicosenoyl-CoA + sn-glycerol-3-phosphate → 1-acylglycerol-3P-13-eicose + CoA  (cytosol)
   Genes: GPAM

372. MAR00508_EXP_2, EC 2.3.1.15
   (13Z)-eicosenoyl-CoA + sn-glycerol-3-phosphate → 1-acylglycerol-3P-13-eicose + CoA  (cytosol)
   Genes: GPAT3

373. MAR00508_EXP_3, EC 2.3.1.15
   (13Z)-eicosenoyl-CoA + sn-glycerol-3-phosphate → 1-acylglycerol-3P-13-eicose + CoA  (cytosol)
   Genes: GPAT4

374. MAR00508_EXP_4, EC 2.3.1.15
   (13Z)-eicosenoyl-CoA + sn-glycerol-3-phosphate → 1-acylglycerol-3P-13-eicose + CoA  (cytosol)
   Genes: GPAT2

375. MAR00509_EXP_1, EC 2.3.1.15
   (11Z)-eicosenoyl-CoA + sn-glycerol-3-phosphate → 1-acylglycerol-3P-11-eico + CoA  (cytosol)
   Genes: GPAM

376. MAR00509_EXP_2, EC 2.3.1.15
   (11Z)-eicosenoyl-CoA + sn-glycerol-3-phosphate → 1-acylglycerol-3P-11-eico + CoA  (cytosol)
   Genes: GPAT3

377. MAR00509_EXP_3, EC 2.3.1.15
   (11Z)-eicosenoyl-CoA + sn-glycerol-3-phosphate → 1-acylglycerol-3P-11-eico + CoA  (cytosol)
   Genes: GPAT4

378. MAR00509_EXP_4, EC 2.3.1.15
   (11Z)-eicosenoyl-CoA + sn-glycerol-3-phosphate → 1-acylglycerol-3P-11-eico + CoA  (cytosol)
   Genes: GPAT2

379. MAR00510_EXP_1, EC 2.3.1.15
   9-eicosenoyl-CoA + sn-glycerol-3-phosphate → 1-acylglycerol-3P-9-eicose + CoA  (cytosol)
   Genes: GPAM

380. MAR00510_EXP_2, EC 2.3.1.15
   9-eicosenoyl-CoA + sn-glycerol-3-phosphate → 1-acylglycerol-3P-9-eicose + CoA  (cytosol)
   Genes: GPAT3

381. MAR00510_EXP_3, EC 2.3.1.15
   9-eicosenoyl-CoA + sn-glycerol-3-phosphate → 1-acylglycerol-3P-9-eicose + CoA  (cytosol)
   Genes: GPAT4

382. MAR00510_EXP_4, EC 2.3.1.15
   9-eicosenoyl-CoA + sn-glycerol-3-phosphate → 1-acylglycerol-3P-9-eicose + CoA  (cytosol)
   Genes: GPAT2

383. MAR00513_EXP_1, EC 2.3.1.15
   heneicosanoyl-CoA + sn-glycerol-3-phosphate → 1-acylglycerol-3P-heneico + CoA  (cytosol)
   Genes: GPAM

384. MAR00513_EXP_2, EC 2.3.1.15
   heneicosanoyl-CoA + sn-glycerol-3-phosphate → 1-acylglycerol-3P-heneico + CoA  (cytosol)
   Genes: GPAT3

385. MAR00513_EXP_3, EC 2.3.1.15
   heneicosanoyl-CoA + sn-glycerol-3-phosphate → 1-acylglycerol-3P-heneico + CoA  (cytosol)
   Genes: GPAT4

386. MAR00513_EXP_4, EC 2.3.1.15
   heneicosanoyl-CoA + sn-glycerol-3-phosphate → 1-acylglycerol-3P-heneico + CoA  (cytosol)
   Genes: GPAT2

387. MAR00514_EXP_1, EC 2.3.1.15
   docosanoyl-CoA + sn-glycerol-3-phosphate → 1-acylglycerol-3P-docosa + CoA  (cytosol)
   Genes: GPAM

388. MAR00514_EXP_2, EC 2.3.1.15
   docosanoyl-CoA + sn-glycerol-3-phosphate → 1-acylglycerol-3P-docosa + CoA  (cytosol)
   Genes: GPAT3

389. MAR00514_EXP_3, EC 2.3.1.15
   docosanoyl-CoA + sn-glycerol-3-phosphate → 1-acylglycerol-3P-docosa + CoA  (cytosol)
   Genes: GPAT4

390. MAR00514_EXP_4, EC 2.3.1.15
   docosanoyl-CoA + sn-glycerol-3-phosphate → 1-acylglycerol-3P-docosa + CoA  (cytosol)
   Genes: GPAT2

391. MAR00515_EXP_1, EC 2.3.1.15
   (13Z)-docosenoyl-CoA + sn-glycerol-3-phosphate → 1-acylglycerol-3P-13-docose + CoA  (cytosol)
   Genes: GPAM

392. MAR00515_EXP_2, EC 2.3.1.15
   (13Z)-docosenoyl-CoA + sn-glycerol-3-phosphate → 1-acylglycerol-3P-13-docose + CoA  (cytosol)
   Genes: GPAT3

393. MAR00515_EXP_3, EC 2.3.1.15
   (13Z)-docosenoyl-CoA + sn-glycerol-3-phosphate → 1-acylglycerol-3P-13-docose + CoA  (cytosol)
   Genes: GPAT4

394. MAR00515_EXP_4, EC 2.3.1.15
   (13Z)-docosenoyl-CoA + sn-glycerol-3-phosphate → 1-acylglycerol-3P-13-docose + CoA  (cytosol)
   Genes: GPAT2

395. MAR00516_EXP_1, EC 2.3.1.15
   (11Z)-docosenoyl-CoA + sn-glycerol-3-phosphate → 1-acylglycerol-3P-11-docose + CoA  (cytosol)
   Genes: GPAM

396. MAR00516_EXP_2, EC 2.3.1.15
   (11Z)-docosenoyl-CoA + sn-glycerol-3-phosphate → 1-acylglycerol-3P-11-docose + CoA  (cytosol)
   Genes: GPAT3

397. MAR00516_EXP_3, EC 2.3.1.15
   (11Z)-docosenoyl-CoA + sn-glycerol-3-phosphate → 1-acylglycerol-3P-11-docose + CoA  (cytosol)
   Genes: GPAT4

398. MAR00516_EXP_4, EC 2.3.1.15
   (11Z)-docosenoyl-CoA + sn-glycerol-3-phosphate → 1-acylglycerol-3P-11-docose + CoA  (cytosol)
   Genes: GPAT2

399. ATP:glycerol 3-phosphotransferase, EC 2.7.1.30
   ATP + glycerol → ADP + H+ + sn-glycerol-3-phosphate  (cytosol)
   Genes: GK3

400. MAR00517_EXP_1, EC 2.3.1.15
   sn-glycerol-3-phosphate + tricosanoyl-CoA → 1-acylglycerol-3P-trico + CoA  (cytosol)
   Genes: GPAM

401. MAR00517_EXP_2, EC 2.3.1.15
   sn-glycerol-3-phosphate + tricosanoyl-CoA → 1-acylglycerol-3P-trico + CoA  (cytosol)
   Genes: GPAT3

402. MAR00517_EXP_3, EC 2.3.1.15
   sn-glycerol-3-phosphate + tricosanoyl-CoA → 1-acylglycerol-3P-trico + CoA  (cytosol)
   Genes: GPAT4

403. MAR00517_EXP_4, EC 2.3.1.15
   sn-glycerol-3-phosphate + tricosanoyl-CoA → 1-acylglycerol-3P-trico + CoA  (cytosol)
   Genes: GPAT2

404. MAR00518_EXP_1, EC 2.3.1.15
   sn-glycerol-3-phosphate + tetracosanoyl-CoA → 1-acylglycerol-3P-tetraco + CoA  (cytosol)
   Genes: GPAM

405. MAR00518_EXP_2, EC 2.3.1.15
   sn-glycerol-3-phosphate + tetracosanoyl-CoA → 1-acylglycerol-3P-tetraco + CoA  (cytosol)
   Genes: GPAT3

406. MAR00518_EXP_3, EC 2.3.1.15
   sn-glycerol-3-phosphate + tetracosanoyl-CoA → 1-acylglycerol-3P-tetraco + CoA  (cytosol)
   Genes: GPAT4

407. MAR00518_EXP_4, EC 2.3.1.15
   sn-glycerol-3-phosphate + tetracosanoyl-CoA → 1-acylglycerol-3P-tetraco + CoA  (cytosol)
   Genes: GPAT2

408. MAR00519_EXP_1, EC 2.3.1.15
   (15Z)-tetracosenoyl-CoA + sn-glycerol-3-phosphate → 1-acylglycerol-3P-15-tetra + CoA  (cytosol)
   Genes: GPAM

409. MAR00519_EXP_2, EC 2.3.1.15
   (15Z)-tetracosenoyl-CoA + sn-glycerol-3-phosphate → 1-acylglycerol-3P-15-tetra + CoA  (cytosol)
   Genes: GPAT3

410. MAR00519_EXP_3, EC 2.3.1.15
   (15Z)-tetracosenoyl-CoA + sn-glycerol-3-phosphate → 1-acylglycerol-3P-15-tetra + CoA  (cytosol)
   Genes: GPAT4

411. MAR00519_EXP_4, EC 2.3.1.15
   (15Z)-tetracosenoyl-CoA + sn-glycerol-3-phosphate → 1-acylglycerol-3P-15-tetra + CoA  (cytosol)
   Genes: GPAT2

412. MAR00520_EXP_1, EC 2.3.1.15
   hexacosanoyl-CoA + sn-glycerol-3-phosphate → 1-acylglycerol-3P-hexacosa + CoA  (cytosol)
   Genes: GPAM

413. MAR00520_EXP_2, EC 2.3.1.15
   hexacosanoyl-CoA + sn-glycerol-3-phosphate → 1-acylglycerol-3P-hexacosa + CoA  (cytosol)
   Genes: GPAT3

414. MAR00520_EXP_3, EC 2.3.1.15
   hexacosanoyl-CoA + sn-glycerol-3-phosphate → 1-acylglycerol-3P-hexacosa + CoA  (cytosol)
   Genes: GPAT4

415. MAR00520_EXP_4, EC 2.3.1.15
   hexacosanoyl-CoA + sn-glycerol-3-phosphate → 1-acylglycerol-3P-hexacosa + CoA  (cytosol)
   Genes: GPAT2

416. MAR00521_EXP_1, EC 2.3.1.15
   hexacosenoyl-CoA + sn-glycerol-3-phosphate → 1-acylglycerol-3P-hexecose + CoA  (cytosol)
   Genes: GPAM

417. MAR00521_EXP_2, EC 2.3.1.15
   hexacosenoyl-CoA + sn-glycerol-3-phosphate → 1-acylglycerol-3P-hexecose + CoA  (cytosol)
   Genes: GPAT3

418. MAR00521_EXP_3, EC 2.3.1.15
   hexacosenoyl-CoA + sn-glycerol-3-phosphate → 1-acylglycerol-3P-hexecose + CoA  (cytosol)
   Genes: GPAT4

419. MAR00521_EXP_4, EC 2.3.1.15
   hexacosenoyl-CoA + sn-glycerol-3-phosphate → 1-acylglycerol-3P-hexecose + CoA  (cytosol)
   Genes: GPAT2

420. MAR00522_EXP_1, EC 2.3.1.15
   linolenoyl-CoA + sn-glycerol-3-phosphate → 1-acylglycerol-3P-linolen + CoA  (cytosol)
   Genes: GPAM

421. MAR00522_EXP_2, EC 2.3.1.15
   linolenoyl-CoA + sn-glycerol-3-phosphate → 1-acylglycerol-3P-linolen + CoA  (cytosol)
   Genes: GPAT3

422. MAR00522_EXP_3, EC 2.3.1.15
   linolenoyl-CoA + sn-glycerol-3-phosphate → 1-acylglycerol-3P-linolen + CoA  (cytosol)
   Genes: GPAT4

423. MAR00522_EXP_4, EC 2.3.1.15
   linolenoyl-CoA + sn-glycerol-3-phosphate → 1-acylglycerol-3P-linolen + CoA  (cytosol)
   Genes: GPAT2

424. MAR00523_EXP_1, EC 2.3.1.15
   (6Z,9Z,12Z,15Z)-octadecatetraenoyl-CoA + sn-glycerol-3-phosphate → 1-acylglycerol-3P-6,9,12,15-octa + CoA  (cytosol)
   Genes: GPAM

425. MAR00523_EXP_2, EC 2.3.1.15
   (6Z,9Z,12Z,15Z)-octadecatetraenoyl-CoA + sn-glycerol-3-phosphate → 1-acylglycerol-3P-6,9,12,15-octa + CoA  (cytosol)
   Genes: GPAT3

426. MAR00523_EXP_3, EC 2.3.1.15
   (6Z,9Z,12Z,15Z)-octadecatetraenoyl-CoA + sn-glycerol-3-phosphate → 1-acylglycerol-3P-6,9,12,15-octa + CoA  (cytosol)
   Genes: GPAT4

427. MAR00523_EXP_4, EC 2.3.1.15
   (6Z,9Z,12Z,15Z)-octadecatetraenoyl-CoA + sn-glycerol-3-phosphate → 1-acylglycerol-3P-6,9,12,15-octa + CoA  (cytosol)
   Genes: GPAT2

428. MAR00524_EXP_1, EC 2.3.1.15
   (8Z,11Z,14Z,17Z)-eicosatetraenoyl-CoA + sn-glycerol-3-phosphate → 1-acylglycerol-3P-8,11,14,17-eico + CoA  (cytosol)
   Genes: GPAM

429. MAR00524_EXP_2, EC 2.3.1.15
   (8Z,11Z,14Z,17Z)-eicosatetraenoyl-CoA + sn-glycerol-3-phosphate → 1-acylglycerol-3P-8,11,14,17-eico + CoA  (cytosol)
   Genes: GPAT3

430. MAR00524_EXP_3, EC 2.3.1.15
   (8Z,11Z,14Z,17Z)-eicosatetraenoyl-CoA + sn-glycerol-3-phosphate → 1-acylglycerol-3P-8,11,14,17-eico + CoA  (cytosol)
   Genes: GPAT4

431. MAR00524_EXP_4, EC 2.3.1.15
   (8Z,11Z,14Z,17Z)-eicosatetraenoyl-CoA + sn-glycerol-3-phosphate → 1-acylglycerol-3P-8,11,14,17-eico + CoA  (cytosol)
   Genes: GPAT2

432. MAR00525_EXP_1, EC 2.3.1.15
   (5Z,8Z,11Z,14Z,17Z)-eicosapentaenoyl-CoA + sn-glycerol-3-phosphate → 1-acylglycerol-3P-5,8,11,14,17-eico + CoA  (cytosol)
   Genes: GPAM

433. MAR00525_EXP_2, EC 2.3.1.15
   (5Z,8Z,11Z,14Z,17Z)-eicosapentaenoyl-CoA + sn-glycerol-3-phosphate → 1-acylglycerol-3P-5,8,11,14,17-eico + CoA  (cytosol)
   Genes: GPAT3

434. MAR00525_EXP_3, EC 2.3.1.15
   (5Z,8Z,11Z,14Z,17Z)-eicosapentaenoyl-CoA + sn-glycerol-3-phosphate → 1-acylglycerol-3P-5,8,11,14,17-eico + CoA  (cytosol)
   Genes: GPAT4

435. MAR00525_EXP_4, EC 2.3.1.15
   (5Z,8Z,11Z,14Z,17Z)-eicosapentaenoyl-CoA + sn-glycerol-3-phosphate → 1-acylglycerol-3P-5,8,11,14,17-eico + CoA  (cytosol)
   Genes: GPAT2

436. MAR00526_EXP_1, EC 2.3.1.15
   (7Z,10Z,13Z,16Z,19Z)-docosapentaenoyl-CoA + sn-glycerol-3-phosphate → 1-acylglycerol-3P-7,10,13,16,19-docosa + CoA  (cytosol)
   Genes: GPAM

437. MAR00526_EXP_2, EC 2.3.1.15
   (7Z,10Z,13Z,16Z,19Z)-docosapentaenoyl-CoA + sn-glycerol-3-phosphate → 1-acylglycerol-3P-7,10,13,16,19-docosa + CoA  (cytosol)
   Genes: GPAT3

438. MAR00526_EXP_3, EC 2.3.1.15
   (7Z,10Z,13Z,16Z,19Z)-docosapentaenoyl-CoA + sn-glycerol-3-phosphate → 1-acylglycerol-3P-7,10,13,16,19-docosa + CoA  (cytosol)
   Genes: GPAT4

439. MAR00526_EXP_4, EC 2.3.1.15
   (7Z,10Z,13Z,16Z,19Z)-docosapentaenoyl-CoA + sn-glycerol-3-phosphate → 1-acylglycerol-3P-7,10,13,16,19-docosa + CoA  (cytosol)
   Genes: GPAT2

440. MAR00527_EXP_1, EC 2.3.1.15
   (9Z,12Z,15Z,18Z,21Z)-tetracosapentaenoyl-CoA + sn-glycerol-3-phosphate → 1-acylglycerol-3P-9,12,15,18,21-tetra + CoA  (cytosol)
   Genes: GPAM

441. MAR00527_EXP_2, EC 2.3.1.15
   (9Z,12Z,15Z,18Z,21Z)-tetracosapentaenoyl-CoA + sn-glycerol-3-phosphate → 1-acylglycerol-3P-9,12,15,18,21-tetra + CoA  (cytosol)
   Genes: GPAT3

442. MAR00527_EXP_3, EC 2.3.1.15
   (9Z,12Z,15Z,18Z,21Z)-tetracosapentaenoyl-CoA + sn-glycerol-3-phosphate → 1-acylglycerol-3P-9,12,15,18,21-tetra + CoA  (cytosol)
   Genes: GPAT4

443. MAR00527_EXP_4, EC 2.3.1.15
   (9Z,12Z,15Z,18Z,21Z)-tetracosapentaenoyl-CoA + sn-glycerol-3-phosphate → 1-acylglycerol-3P-9,12,15,18,21-tetra + CoA  (cytosol)
   Genes: GPAT2

444. MAR00528_EXP_1, EC 2.3.1.15
   (6Z,9Z,12Z,15Z,18Z,21Z)-tetracosahexaenoyl-CoA + sn-glycerol-3-phosphate → 1-acylglycerol-3P-6,9,12,15,18,21-tetra + CoA  (cytosol)
   Genes: GPAM

445. MAR00528_EXP_2, EC 2.3.1.15
   (6Z,9Z,12Z,15Z,18Z,21Z)-tetracosahexaenoyl-CoA + sn-glycerol-3-phosphate → 1-acylglycerol-3P-6,9,12,15,18,21-tetra + CoA  (cytosol)
   Genes: GPAT3

446. MAR00528_EXP_3, EC 2.3.1.15
   (6Z,9Z,12Z,15Z,18Z,21Z)-tetracosahexaenoyl-CoA + sn-glycerol-3-phosphate → 1-acylglycerol-3P-6,9,12,15,18,21-tetra + CoA  (cytosol)
   Genes: GPAT4

447. MAR00528_EXP_4, EC 2.3.1.15
   (6Z,9Z,12Z,15Z,18Z,21Z)-tetracosahexaenoyl-CoA + sn-glycerol-3-phosphate → 1-acylglycerol-3P-6,9,12,15,18,21-tetra + CoA  (cytosol)
   Genes: GPAT2

448. MAR00529_EXP_1, EC 2.3.1.15
   (4Z,7Z,10Z,13Z,16Z,19Z)-docosahexaenoyl-CoA + sn-glycerol-3-phosphate → 1-acylglycerol-3P-4,7,10,13,16,19-doco + CoA  (cytosol)
   Genes: GPAM

449. MAR00529_EXP_2, EC 2.3.1.15
   (4Z,7Z,10Z,13Z,16Z,19Z)-docosahexaenoyl-CoA + sn-glycerol-3-phosphate → 1-acylglycerol-3P-4,7,10,13,16,19-doco + CoA  (cytosol)
   Genes: GPAT3

450. glycerol:NADP+ oxidoreductase (reversible), EC 1.1.1.1, 1.1.1.2, 1.1.1.21, 1.1.1.72
   glycerol + NADP+ → glyceraldehyde + H+ + NADPH  (cytosol)
   Genes: AKR1B1

451. glycerol:NADP+ oxidoreductase, EC 1.1.1.1, 1.1.1.2, 1.1.1.21, 1.1.1.72
   glyceraldehyde + H+ + NADPH → glycerol + NADP+  (cytosol)
   Genes: AKR1B1

452. glycerol:NADP+ oxidoreductase (reversible), EC 1.1.1.1, 1.1.1.2, 1.1.1.21, 1.1.1.72
   glycerol + NADP+ → glyceraldehyde + H+ + NADPH  (cytosol)
   Genes: ADH1C

453. glycerol:NADP+ oxidoreductase, EC 1.1.1.1, 1.1.1.2, 1.1.1.21, 1.1.1.72
   glyceraldehyde + H+ + NADPH → glycerol + NADP+  (cytosol)
   Genes: ADH1C

454. glycerol:NADP+ oxidoreductase (reversible), EC 1.1.1.1, 1.1.1.2, 1.1.1.21, 1.1.1.72
   glycerol + NADP+ → glyceraldehyde + H+ + NADPH  (cytosol)
   Genes: AKR1A1

455. glycerol:NADP+ oxidoreductase, EC 1.1.1.1, 1.1.1.2, 1.1.1.21, 1.1.1.72
   glyceraldehyde + H+ + NADPH → glycerol + NADP+  (cytosol)
   Genes: AKR1A1

456. glycerol:NADP+ oxidoreductase (reversible), EC 1.1.1.1, 1.1.1.2, 1.1.1.21, 1.1.1.72
   glycerol + NADP+ → glyceraldehyde + H+ + NADPH  (cytosol)
   Genes: ADH6

457. glycerol:NADP+ oxidoreductase, EC 1.1.1.1, 1.1.1.2, 1.1.1.21, 1.1.1.72
   glyceraldehyde + H+ + NADPH → glycerol + NADP+  (cytosol)
   Genes: ADH6

458. glycerol:NADP+ oxidoreductase (reversible), EC 1.1.1.1, 1.1.1.2, 1.1.1.21, 1.1.1.72
   glycerol + NADP+ → glyceraldehyde + H+ + NADPH  (cytosol)
   Genes: ADH1A

459. glycerol:NADP+ oxidoreductase, EC 1.1.1.1, 1.1.1.2, 1.1.1.21, 1.1.1.72
   glyceraldehyde + H+ + NADPH → glycerol + NADP+  (cytosol)
   Genes: ADH1A

460. glycerol:NADP+ oxidoreductase (reversible), EC 1.1.1.1, 1.1.1.2, 1.1.1.21, 1.1.1.72
   glycerol + NADP+ → glyceraldehyde + H+ + NADPH  (cytosol)
   Genes: ADH7

461. glycerol:NADP+ oxidoreductase, EC 1.1.1.1, 1.1.1.2, 1.1.1.21, 1.1.1.72
   glyceraldehyde + H+ + NADPH → glycerol + NADP+  (cytosol)
   Genes: ADH7

462. glycerol:NADP+ oxidoreductase (reversible), EC 1.1.1.1, 1.1.1.2, 1.1.1.21, 1.1.1.72
   glycerol + NADP+ → glyceraldehyde + H+ + NADPH  (cytosol)
   Genes: ADH1B

463. glycerol:NADP+ oxidoreductase, EC 1.1.1.1, 1.1.1.2, 1.1.1.21, 1.1.1.72
   glyceraldehyde + H+ + NADPH → glycerol + NADP+  (cytosol)
   Genes: ADH1B

464. glycerol:NADP+ oxidoreductase (reversible), EC 1.1.1.1, 1.1.1.2, 1.1.1.21, 1.1.1.72
   glycerol + NADP+ → glyceraldehyde + H+ + NADPH  (cytosol)
   Genes: ADH5

465. glycerol:NADP+ oxidoreductase, EC 1.1.1.1, 1.1.1.2, 1.1.1.21, 1.1.1.72
   glyceraldehyde + H+ + NADPH → glycerol + NADP+  (cytosol)
   Genes: ADH5

466. glycerol:NADP+ oxidoreductase (reversible), EC 1.1.1.1, 1.1.1.2, 1.1.1.21, 1.1.1.72
   glycerol + NADP+ → glyceraldehyde + H+ + NADPH  (cytosol)
   Genes: AKR1B10

467. glycerol:NADP+ oxidoreductase, EC 1.1.1.1, 1.1.1.2, 1.1.1.21, 1.1.1.72
   glyceraldehyde + H+ + NADPH → glycerol + NADP+  (cytosol)
   Genes: AKR1B10

468. glycerol:NADP+ oxidoreductase (reversible), EC 1.1.1.1, 1.1.1.2, 1.1.1.21, 1.1.1.72
   glycerol + NADP+ → glyceraldehyde + H+ + NADPH  (cytosol)
   Genes: ADH4